Vitamins and Cofactor Biosynthesis in Megasphaera elsdenii 14 14
Subsystem of EMBL GEMs Megasphaera elsdenii 14 14, a genome-scale metabolic model of Megasphaera elsdenii 14 14. It holds 7 reactions and 5 genes.
The model file names no subsystems; reactions are grouped by the subsystem or pathway that their identifiers have in BiGG, VMH, KEGG or MetaCyc, so a group may be only a fragment of its pathway.

reaction | equation | compartment | EC | gene rule | PMID
ACPS: Acyl Carrier Protein Synthase | Coenzyme A + H2O => 2 H+ + Pantetheine 4'-phosphate + Adenosine 3',5'-bisphosphate | cytosol | 3.6.1.- | WP_014017065.1 | -
HMPK2: Hydroxymethylpyrimidine kinase (CTP) | 4-Amino-5-hydroxymethyl-2-methylpyrimidine + CTP => 4-Amino-2-methyl-5-phosphomethylpyrimidine + CDP + H+ | cytosol | - | WP_014015694.1 | -
HMPK3: Hydroxymethylpyrimidine kinase (UTP) | 4-Amino-5-hydroxymethyl-2-methylpyrimidine + UTP => 4-Amino-2-methyl-5-phosphomethylpyrimidine + H+ + UDP | cytosol | - | WP_014015694.1 | -
HMPK4: Hydroxymethylpyrimidine kinase (GTP) | 4-Amino-5-hydroxymethyl-2-methylpyrimidine + GTP => 4-Amino-2-methyl-5-phosphomethylpyrimidine + GDP + H+ | cytosol | - | WP_014015694.1 | -
PPNCL: Phosphopantothenate-cysteine ligase | D-4'-Phosphopantothenate + CTP + L-Cysteine => N-((R)-4-Phosphopantothenoyl)-L-cysteine + CDP + H+ + Phosphate | cytosol | 6.3.2.5 | WP_027894639.1 | -
CPPPGOAN2: Oxygen Independent coproporphyrinogen-III oxidase | 2 S-Adenosyl-L-methionine + Coproporphyrinogen III + 2 Nicotinamide adenine dinucleotide phosphate - reduced + 2 Ferredoxin (oxidized form 4:2) => 2 CO2 + 2 5'-Deoxyadenosine + 2 H+ + 2 L-Methionine + 2 Nicotinamide adenine dinucleotide phosphate + Protoporphyrinogen IX + 2 Ferredoxin (reduced form 4:2) | cytosol | - | WP_054336462.1 | -
MECDPDH4: 2C-methyl-D-erythritol 2,4 cyclodiphosphate dehydratase | 2-C-methyl-D-erythritol 2,4-cyclodiphosphate + H+ + Ferredoxin (reduced form 4:2) => 1-hydroxy-2-methyl-2-(E)-butenyl 4-diphosphate + H2O + Ferredoxin (oxidized form 4:2) | cytosol | - | WP_014016743.1 | -